Butanoate metabolism in Saccharomyces cerevisiae S288C
Subsystem of The Consensus Genome-Scale Metabolic Model of Yeast (hongzhonglu/digital_cell_course), a genome-scale metabolic model of Saccharomyces cerevisiae S288C. It holds 4 reactions and 5 genes.

reaction | equation | compartment | EC | gene rule | PMID
r_0003: (R,R)-butanediol dehydrogenase | (R,R)-2,3-butanediol + NAD <-> (R)-acetoin + H+ + NADH | cytoplasm | 1.1.1.4 | BDH1 [YAL060W] | -
r_0095: acetaldehyde condensation | 2 acetaldehyde -> (R)-acetoin | cytoplasm | 4.1.1.-, 4.1.1.1, 4.1.1.43, 4.1.1.74 | PDC6 [YGR087C] or PDC1 [YLR044C] or PDC5 [YLR134W] | 12902239
r_4396: Acetoacetate:CoA ligase (AMP-forming) | ATP + CoA + acetoacetate -> acetoacetyl-CoA + AMP + diphosphate | cytoplasm | 6.2.1.16 | - | -
r_4763: meso-2,3-butanediol dehydrogenase | NAD + meso-2,3-butanediol <-> H+ + NADH + acetoin | cytoplasm | 1.1.1.- | BDH2 [YAL061W] or BDH1 [YAL060W] | -

Genes: BDH1, PDC6, PDC1, PDC5, BDH2